A KEGG organism pathway
Organism: Leucobacter insecticola (Prokaryotes > Bacteria > Actinomycetota > Leucobacter) (part 3 of 5)
The steps and any description are KEGG's general ones. This genome's genes are matched to them by orthology.

[Reaction sequence 44 (genes listed for only part of it)]
(1) L-Methionine <=> S-Adenosyl-L-methionine. Orthophosphate + Diphosphate + S-Adenosyl-L-methionine <=> ATP + L-Methionine + H2O (R00177, EC 2.5.1.6). Catalysed by S-adenosylmethionine synthetase: G7067_08195.
(2) S-Adenosyl-L-methionine <=> S-Adenosyl-L-homocysteine. Reaction R10404. No gene is listed for this step.
(3) S-Adenosyl-L-homocysteine <=> S-Ribosyl-L-homocysteine. S-Adenosyl-L-homocysteine + H2O <=> S-Ribosyl-L-homocysteine + Adenine (R00194, EC 3.2.2.9). Catalysed by adenosylhomocysteine nucleosidase: G7067_05160.
(4) S-Ribosyl-L-homocysteine <=> L-Homocysteine. S-Ribosyl-L-homocysteine <=> (S)-4,5-Dihydroxypentane-2,3-dione + L-Homocysteine (R01291, EC 4.4.1.21). Catalysed by S-ribosylhomocysteine lyase: G7067_05145.
(5) L-Homocysteine <=> L-Cystathionine. Reaction R10305. No gene is listed for this step.
(6) L-Cystathionine <=> L-Cysteine. Reaction R01001. No gene is listed for this step.

[Reaction sequence 45 (genes listed for only part of it)]
(1) Betaine <=> N,N-Dimethylglycine. Reaction R13016. No gene is listed for this step.
(2) N,N-Dimethylglycine <=> Sarcosine. Reaction R01564 or R01565 or R13028. No gene is listed for this step.
(3) Sarcosine <=> Glycine. Sarcosine + H2O + Oxygen <=> Glycine + Formaldehyde + Hydrogen peroxide (R00610, EC 1.5.3.1). Catalysed by sarcosine oxidase: solA (G7067_01655), G7067_03845.
(4) Glycine <=> L-Serine. Reaction R00945 (G7067_04335), as in step 1 of reaction sequence 40.
(5) L-Serine <=> Pyruvate. L-Serine <=> Pyruvate + Ammonia (R00220, EC 4.3.1.17). Catalysed by L-serine dehydratase: G7067_12845.

[Reaction sequence 46 (genes listed for only part of it)]
(1) Decaprenol phosphate + UDP-N-acetyl-D-glucosamine <=> GlcNAc-pyrophosphoryldecaprenol. UDP-N-acetyl-D-glucosamine + Decaprenol phosphate <=> UMP + GlcNAc-pyrophosphoryldecaprenol (R12075, EC 2.7.8.35). Catalysed by UDP-GlcNAc:undecaprenyl-phosphate/decaprenyl-phosphate GlcNAc-1-phosphate transferase: G7067_12690.
(2) GlcNAc-pyrophosphoryldecaprenol + dTDP-L-rhamnose <=> Rhamnosyl-N-acetyl-glucosaminyl-decaprenyl diphosphate. Reaction R12077. No gene is listed for this step.
(3) Rhamnosyl-N-acetyl-glucosaminyl-decaprenyl diphosphate + UDP-alpha-D-galactofuranose <=> Glycolipid 3. UDP-alpha-D-galactofuranose + Rhamnosyl-N-acetyl-glucosaminyl-decaprenyl diphosphate <=> UDP + Glycolipid 3 (R12078, EC 2.4.1.287). Catalysed by rhamnopyranosyl-N-acetylglucosaminyl-diphospho-decaprenol beta-1,3/1,4-galactofuranosyltransferase: G7067_04575.
(4) Glycolipid 3 <=> Glycolipid 4. UDP-alpha-D-galactofuranose + Glycolipid 3 <=> UDP + Glycolipid 4 (R12079, EC 2.4.1.287). Catalysed by rhamnopyranosyl-N-acetylglucosaminyl-diphospho-decaprenol beta-1,3/1,4-galactofuranosyltransferase: G7067_04575.
(5) Glycolipid 4 <=> Glycolipid 5. Reaction R12080. No gene is listed for this step.

[Reaction sequence 47 (genes listed for only part of it)]
(1) 3-Phospho-D-glycerate <=> 3-Phosphonooxypyruvate. 3-Phospho-D-glycerate + NAD+ <=> 3-Phosphonooxypyruvate + NADH + H+ (R01513, EC 1.1.1.95). Catalysed by D-3-phosphoglycerate dehydrogenase / 2-oxoglutarate reductase: G7067_11875.
(2) 3-Phosphonooxypyruvate <=> O-Phospho-L-serine. O-Phospho-L-serine + 2-Oxoglutarate <=> 3-Phosphonooxypyruvate + L-Glutamate (R04173, EC 2.6.1.52). Catalysed by phosphoserine aminotransferase: G7067_00460.
(3) O-Phospho-L-serine <=> L-Serine. Reaction R00582. No gene is listed for this step.

[Reaction sequence 48 (genes listed for only part of it)]
(1) L-Glutamate <=> L-Glutamyl 5-phosphate. ATP + L-Glutamate <=> ADP + L-Glutamyl 5-phosphate (R00239, EC 2.7.2.11). Catalysed by glutamate 5-kinase: proB (G7067_08380).
(2) L-Glutamyl 5-phosphate <=> L-Glutamate 5-semialdehyde. Reaction R03313. No gene is listed for this step.
(3) L-Glutamate 5-semialdehyde <=> (S)-1-Pyrroline-5-carboxylate. L-Glutamate 5-semialdehyde <=> (S)-1-Pyrroline-5-carboxylate + H2O (R03314). Non-enzymatic.
(4) (S)-1-Pyrroline-5-carboxylate <=> L-Proline. L-Proline + NADP+ <=> (S)-1-Pyrroline-5-carboxylate + NADPH + H+ (R01251, EC 1.5.1.2). Catalysed by pyrroline-5-carboxylate reductase: G7067_01500.

[Reaction sequence 49 (genes listed for only part of it)]
(1) GMP <=> Guanosine. GMP + H2O <=> Guanosine + Orthophosphate (R01227, EC 3.1.3.5). Catalysed by 5'-nucleotidase: G7067_02825; 5'-nucleotidase: G7067_01270.
(2) Guanosine <=> Guanine. Guanosine + Orthophosphate <=> Guanine + alpha-D-Ribose 1-phosphate (R02147, EC 2.4.2.1). Catalysed by purine-nucleoside phosphorylase: G7067_04155.
(3) Guanine <=> Xanthine. Reaction R01676. No gene is listed for this step.
(4) Xanthine <=> Urate. Reaction R02103 or R02107. No gene is listed for this step.

[Reaction sequence 50 (genes listed for only part of it)]
(1) D-Fructose 6-phosphate <=> D-Mannose 6-phosphate. D-Mannose 6-phosphate <=> D-Fructose 6-phosphate (R00772, EC 5.3.1.8). Catalysed by mannose-6-phosphate isomerase: manA (G7067_04795).
(2) D-Mannose 6-phosphate <=> D-Mannose 1-phosphate. Reaction R01818. No gene is listed for this step.
(3) D-Mannose 1-phosphate <=> GDP-mannose. GTP + D-Mannose 1-phosphate <=> Diphosphate + GDP-mannose (R00885, EC 2.7.7.13). Catalysed by mannose-1-phosphate guanylyltransferase: G7067_03990.

[Further reactions]
Acetoacetyl-[acp] <=> (3R)-3-Hydroxybutanoyl-[acyl-carrier protein]. (3R)-3-Hydroxybutanoyl-[acyl-carrier protein] + NADP+ <=> Acetoacetyl-[acp] + NADPH + H+ (R04533, EC 1.1.1.100). Catalysed by 3-oxoacyl-[acyl-carrier protein] reductase: G7067_01060, G7067_08640, G7067_08810.
3-Oxohexanoyl-[acp] <=> (3R)-3-Hydroxyhexanoyl-[acyl-carrier protein]. (3R)-3-Hydroxyhexanoyl-[acyl-carrier protein] + NADP+ <=> 3-Oxohexanoyl-[acp] + NADPH + H+ (R04953, EC 1.1.1.100). Catalysed by 3-oxoacyl-[acyl-carrier protein] reductase: G7067_01060, G7067_08640, G7067_08810.
3-Oxooctanoyl-[acp] <=> (3R)-3-Hydroxyoctanoyl-[acyl-carrier protein]. (3R)-3-Hydroxyoctanoyl-[acyl-carrier protein] + NADP+ <=> 3-Oxooctanoyl-[acp] + NADPH + H+ (R04536, EC 1.1.1.100). Catalysed by 3-oxoacyl-[acyl-carrier protein] reductase: G7067_01060, G7067_08640, G7067_08810.
3-Oxodecanoyl-[acp] <=> (3R)-3-Hydroxydecanoyl-[acyl-carrier protein]. (3R)-3-Hydroxydecanoyl-[acyl-carrier protein] + NADP+ <=> 3-Oxodecanoyl-[acp] + NADPH (R04534, EC 1.1.1.100). Catalysed by 3-oxoacyl-[acyl-carrier protein] reductase: G7067_01060, G7067_08640, G7067_08810.
3-Oxododecanoyl-[acp] <=> (3R)-3-Hydroxydodecanoyl-[acyl-carrier protein]. (3R)-3-Hydroxydodecanoyl-[acyl-carrier protein] + NADP+ <=> 3-Oxododecanoyl-[acp] + NADPH + H+ (R04964, EC 1.1.1.100). Catalysed by 3-oxoacyl-[acyl-carrier protein] reductase: G7067_01060, G7067_08640, G7067_08810.
3-Oxotetradecanoyl-[acp] <=> (3R)-3-Hydroxytetradecanoyl-[acyl-carrier protein]. (3R)-3-Hydroxytetradecanoyl-[acyl-carrier protein] + NADP+ <=> 3-Oxotetradecanoyl-[acp] + NADPH + H+ (R04566, EC 1.1.1.100). Catalysed by 3-oxoacyl-[acyl-carrier protein] reductase: G7067_01060, G7067_08640, G7067_08810.
3-Oxohexadecanoyl-[acp] <=> (3R)-3-Hydroxypalmitoyl-[acyl-carrier protein]. (3R)-3-Hydroxypalmitoyl-[acyl-carrier protein] + NADP+ <=> 3-Oxohexadecanoyl-[acp] + NADPH + H+ (R04543, EC 1.1.1.100). Catalysed by 3-oxoacyl-[acyl-carrier protein] reductase: G7067_01060, G7067_08640, G7067_08810.
Palmitoyl-CoA <=> trans-Hexadec-2-enoyl-CoA. Palmitoyl-CoA + FAD <=> trans-Hexadec-2-enoyl-CoA + FADH2 (R01279, EC 1.3.8.7). Catalysed by acyl-CoA dehydrogenase: G7067_00435.
trans-Hexadec-2-enoyl-CoA <=> (S)-3-Hydroxyhexadecanoyl-CoA. (S)-3-Hydroxyhexadecanoyl-CoA <=> trans-Hexadec-2-enoyl-CoA + H2O (R04738, EC 4.2.1.17). Catalysed by enoyl-CoA hydratase: G7067_11435.
Tetradecanoyl-CoA <=> trans-Tetradec-2-enoyl-CoA. Tetradecanoyl-CoA + FAD <=> trans-Tetradec-2-enoyl-CoA + FADH2 (R03990, EC 1.3.8.7). Catalysed by acyl-CoA dehydrogenase: G7067_00435.
trans-Tetradec-2-enoyl-CoA <=> (S)-3-Hydroxytetradecanoyl-CoA. (S)-3-Hydroxytetradecanoyl-CoA <=> trans-Tetradec-2-enoyl-CoA + H2O (R04740, EC 4.2.1.17). Catalysed by enoyl-CoA hydratase: G7067_11435.
Lauroyl-CoA <=> 2-trans-Dodecenoyl-CoA. Lauroyl-CoA + FAD <=> 2-trans-Dodecenoyl-CoA + FADH2 (R03857, EC 1.3.8.7). Catalysed by acyl-CoA dehydrogenase: G7067_00435.
2-trans-Dodecenoyl-CoA <=> (S)-3-Hydroxydodecanoyl-CoA. (S)-3-Hydroxydodecanoyl-CoA <=> 2-trans-Dodecenoyl-CoA + H2O (R04170, EC 4.2.1.17). Catalysed by enoyl-CoA hydratase: G7067_11435.
Decanoyl-CoA <=> trans-Dec-2-enoyl-CoA. Decanoyl-CoA + FAD <=> trans-Dec-2-enoyl-CoA + FADH2 (R04754, EC 1.3.8.7). Catalysed by acyl-CoA dehydrogenase: G7067_00435.
trans-Dec-2-enoyl-CoA <=> (S)-Hydroxydecanoyl-CoA. (S)-Hydroxydecanoyl-CoA <=> trans-Dec-2-enoyl-CoA + H2O (R04744, EC 4.2.1.17). Catalysed by enoyl-CoA hydratase: G7067_11435.
Octanoyl-CoA <=> trans-Oct-2-enoyl-CoA. Octanoyl-CoA + FAD <=> trans-Oct-2-enoyl-CoA + FADH2 (R03777, EC 1.3.8.7). Catalysed by acyl-CoA dehydrogenase: G7067_00435.
trans-Oct-2-enoyl-CoA <=> (S)-3-Hydroxyoctanoyl-CoA. (S)-3-Hydroxyoctanoyl-CoA <=> trans-Oct-2-enoyl-CoA + H2O (R04746, EC 4.2.1.17). Catalysed by enoyl-CoA hydratase: G7067_11435.
Hexanoyl-CoA <=> trans-Hex-2-enoyl-CoA. Hexanoyl-CoA + FAD <=> trans-Hex-2-enoyl-CoA + FADH2 (R04751, EC 1.3.8.7). Catalysed by acyl-CoA dehydrogenase: G7067_00435.
trans-Hex-2-enoyl-CoA <=> (S)-Hydroxyhexanoyl-CoA. (S)-Hydroxyhexanoyl-CoA <=> trans-Hex-2-enoyl-CoA + H2O (R04749, EC 4.2.1.17). Catalysed by enoyl-CoA hydratase: G7067_11435.
3-Oxohexanoyl-CoA <=> Butanoyl-CoA + Acetyl-CoA. Acetyl-CoA + Butanoyl-CoA <=> CoA + 3-Oxohexanoyl-CoA (R01177, EC 2.3.1.9). Catalysed by acetyl-CoA C-acetyltransferase: G7067_01765.
Butanoyl-CoA <=> Crotonoyl-CoA. Butanoyl-CoA + FAD <=> FADH2 + Crotonoyl-CoA (R01175, EC 1.3.8.7). Catalysed by acyl-CoA dehydrogenase: G7067_00435.
Crotonoyl-CoA <=> (S)-3-Hydroxybutanoyl-CoA. (S)-3-Hydroxybutanoyl-CoA <=> Crotonoyl-CoA + H2O (R03026, EC 4.2.1.150, 4.2.1.17). Catalysed by enoyl-CoA hydratase: G7067_11435; short-chain-enoyl-CoA hydratase: G7067_03355.
Acetoacetyl-CoA <=> Acetyl-CoA. 2 Acetyl-CoA <=> CoA + Acetoacetyl-CoA (R00238, EC 2.3.1.9). Catalysed by acetyl-CoA C-acetyltransferase: G7067_01765.
3-Hydroxypropionyl-CoA <=> Propenoyl-CoA. 3-Hydroxypropionyl-CoA <=> Propenoyl-CoA + H2O (R03045, EC 4.2.1.17). Catalysed by enoyl-CoA hydratase: G7067_11435.
Propanoyl-CoA <=> (S)-Methylmalonyl-CoA. ATP + Propanoyl-CoA + HCO3- <=> ADP + Orthophosphate + (S)-Methylmalonyl-CoA (R01859, EC 6.4.1.3). Catalysed by acetyl-CoA/propionyl-CoA/long-chain acyl-CoA carboxylase, biotin carboxylase, biotin carboxyl carrier protein: G7067_01155; propionyl-CoA/long-chain acyl-CoA carboxylase carboxyl transferase subunit: G7067_04285.
Pyruvate <=> Oxaloacetate. ATP + Pyruvate + HCO3- <=> ADP + Orthophosphate + Oxaloacetate (R00344, EC 6.4.1.1). Catalysed by pyruvate carboxylase: G7067_07980.
2-Oxoglutarate <=> L-Glutamate. L-Glutamate + NADP+ + H2O <=> 2-Oxoglutarate + Ammonia + NADPH + H+ (R00248, EC 1.4.1.13, 1.4.1.4). Catalysed by glutamate dehydrogenase (NADP+): gdhA (G7067_00450); glutamate synthase (NADPH) small chain: G7067_08650.
GTP <=> Formamidopyrimidine nucleoside triphosphate. GTP + H2O <=> Formamidopyrimidine nucleoside triphosphate (R00428, EC 3.5.4.16). Catalysed by GTP cyclohydrolase IA: folE (G7067_13645).
Formamidopyrimidine nucleoside triphosphate <=> 2,5-Diaminopyrimidine nucleoside triphosphate. Formamidopyrimidine nucleoside triphosphate + H2O <=> 2,5-Diaminopyrimidine nucleoside triphosphate + Formate (R05046, EC 3.5.4.16). Catalysed by GTP cyclohydrolase IA: folE.
2,5-Diaminopyrimidine nucleoside triphosphate <=> 2,5-Diamino-6-(5'-triphosphoryl-3',4'-trihydroxy-2'-oxopentyl)-amino-4-oxopyrimidine (R05048, EC 3.5.4.16). Catalysed by GTP cyclohydrolase IA: folE.
2,5-Diamino-6-(5'-triphosphoryl-3',4'-trihydroxy-2'-oxopentyl)-amino-4-oxopyrimidine <=> 7,8-Dihydroneopterin 3'-triphosphate. 7,8-Dihydroneopterin 3'-triphosphate + H2O <=> 2,5-Diamino-6-(5'-triphosphoryl-3',4'-trihydroxy-2'-oxopentyl)-amino-4-oxopyrimidine (R04639, EC 3.5.4.16). Catalysed by GTP cyclohydrolase IA: folE.
7,8-Dihydroneopterin <=> 6-(Hydroxymethyl)-7,8-dihydropterin. 7,8-Dihydroneopterin <=> Glycolaldehyde + 6-(Hydroxymethyl)-7,8-dihydropterin (R03504, EC 4.1.2.25). Catalysed by 7,8-dihydroneopterin aldolase/epimerase/oxygenase: folB (G7067_13635).
6-(Hydroxymethyl)-7,8-dihydropterin <=> 6-Hydroxymethyl-7,8-dihydropterin diphosphate. ATP + 6-(Hydroxymethyl)-7,8-dihydropterin <=> AMP + 6-Hydroxymethyl-7,8-dihydropterin diphosphate (R03503, EC 2.7.6.3). Catalysed by 2-amino-4-hydroxy-6-hydroxymethyldihydropteridine diphosphokinase: folK (G7067_13630).
6-(Hydroxymethyl)-7,8-dihydropterin <=> Dihydropteroate. 6-(Hydroxymethyl)-7,8-dihydropterin + 4-Aminobenzoate <=> Dihydropteroate + H2O (R03066, EC 2.5.1.15). Catalysed by dihydropteroate synthase: folP (G7067_13640).
6-Hydroxymethyl-7,8-dihydropterin diphosphate <=> Dihydropteroate. 6-Hydroxymethyl-7,8-dihydropterin diphosphate + 4-Aminobenzoate <=> Diphosphate + Dihydropteroate (R03067, EC 2.5.1.15). Catalysed by dihydropteroate synthase: folP.
5'-Methylthioadenosine <=> 5-Methylthio-D-ribose. 5'-Methylthioadenosine + H2O <=> Adenine + 5-Methylthio-D-ribose (R01401, EC 3.2.2.9). Catalysed by adenosylhomocysteine nucleosidase: G7067_05160.
Geranylgeranyl diphosphate <=> Prephytoene diphosphate. 2 Geranylgeranyl diphosphate <=> Diphosphate + Prephytoene diphosphate (R02065, EC 2.5.1.32). Catalysed by 15-cis-phytoene synthase: G7067_09115.
Prephytoene diphosphate <=> 15-cis-Phytoene. Prephytoene diphosphate <=> Diphosphate + 15-cis-Phytoene (R04218, EC 2.5.1.32). Catalysed by 15-cis-phytoene synthase: G7067_09115.
Dolichyl phosphate D-mannose + [Protein]-L-serine <=> (Man)1 (Ser/Thr)1. Dolichyl phosphate D-mannose + [Protein]-L-serine <=> Dolichyl phosphate + G13027 (R07620, EC 2.4.1.109). Catalysed by dolichyl-phosphate-mannose-protein mannosyltransferase: G7067_04955.
5-Aminopentanoate <=> 5-Oxopentanoate. 5-Aminopentanoate + 2-Oxoglutarate <=> 5-Oxopentanoate + L-Glutamate (R02274, EC 2.6.1.48). Catalysed by 4-aminobutyrate aminotransferase / (S)-3-amino-2-methylpropionate transaminase / 5-aminovalerate transaminase: gabT, G7067_12630, G7067_13190.
5-Oxopentanoate <=> Glutarate. 5-Oxopentanoate + NAD+ + H2O <=> Glutarate + NADH + H+ (R02401, EC 1.2.1.20). Catalysed by succinate-semialdehyde dehydrogenase / glutarate-semialdehyde dehydrogenase: G7067_02360, G7067_06710, G7067_10250.
Glutaryl-CoA <=> Crotonoyl-CoA. Glutaryl-CoA + Electron-transferring flavoprotein <=> Crotonoyl-CoA + Reduced electron-transferring flavoprotein + CO2 (R02488, EC 1.3.8.6). Catalysed by glutaryl-CoA dehydrogenase: G7067_13505.
L-2-Aminoadipate <=> 2-Oxoadipate. L-2-Aminoadipate + 2-Oxoglutarate <=> 2-Oxoadipate + L-Glutamate (R01939, EC 2.6.1.39). Catalysed by 2-aminoadipate transaminase: G7067_05415.
D-Glycerate <=> 2-Phospho-D-glycerate. D-Glycerate + ATP <=> 2-Phospho-D-glycerate + ADP (R08572, EC 2.7.1.165). Catalysed by glycerate 2-kinase: G7067_02340.
UDP-N-acetyl-alpha-D-glucosamine <=> UDP-3-O-(3-hydroxytetradecanoyl)-N-acetylglucosamine. (3R)-3-Hydroxytetradecanoyl-[acyl-carrier protein] + UDP-N-acetyl-alpha-D-glucosamine <=> Acyl-carrier protein + UDP-3-O-(3-hydroxytetradecanoyl)-N-acetylglucosamine (R04567, EC 2.3.1.129). Catalysed by UDP-N-acetylglucosamine acyltransferase: G7067_04615.
Glycolate + Oxygen <=> Glyoxylate + Hydrogen peroxide (R00475, EC 1.1.3.15). Catalysed by glycolate dehydrogenase FAD-linked subunit: G7067_08455.
Glyoxylate + L-Glutamate <=> 2-Oxoglutarate + Glycine. Glycine + 2-Oxoglutarate <=> Glyoxylate + L-Glutamate (R00372, EC 2.6.1.-). Catalysed by 2-aminoadipate transaminase: G7067_05415.
Glyoxylate <=> Glycine. L-Alanine + Glyoxylate <=> Pyruvate + Glycine (R00369, EC 2.6.1.-). Catalysed by 2-aminoadipate transaminase: G7067_05415.
3-Ketoglutaryl-[acp] methyl ester <=> 3-Hydroxyglutaryl-[acp] methyl ester. 3-Ketoglutaryl-[acp] methyl ester + NADPH + H+ <=> 3-Hydroxyglutaryl-[acp] methyl ester + NADP+ (R10116, EC 1.1.1.100). Catalysed by 3-oxoacyl-[acyl-carrier protein] reductase: G7067_01060, G7067_08640, G7067_08810.
3-Ketopimeloyl-[acp] methyl ester <=> 3-Hydroxypimeloyl-[acp] methyl ester. 3-Ketopimeloyl-[acp] methyl ester + NADPH + H+ <=> 3-Hydroxypimeloyl-[acp] methyl ester + NADP+ (R10120, EC 1.1.1.100). Catalysed by 3-oxoacyl-[acyl-carrier protein] reductase: G7067_01060, G7067_08640, G7067_08810.
2-Methoxy-6-all-trans-polyprenyl-1,4-benzoquinol <=> 5-Methoxy-2-methyl-3-(all-trans-polyprenyl)benzene-1,4-diol. S-Adenosyl-L-methionine + 2-Methoxy-6-all-trans-polyprenyl-1,4-benzoquinol <=> S-Adenosyl-L-homocysteine + 5-Methoxy-2-methyl-3-(all-trans-polyprenyl)benzene-1,4-diol (R09737, EC 2.1.1.201). Catalysed by demethylmenaquinone methyltransferase / 2-methoxy-6-polyprenyl-1,4-benzoquinol methylase: ubiE.
Cob(II)yrinate a,c diamide <=> Adenosyl cobyrinate a,c diamide. 2 ATP + 2 Cob(II)yrinate a,c diamide + [Reduced NADPH---hemoprotein reductase] <=> 2 Triphosphate + 2 Adenosyl cobyrinate a,c diamide + [Oxidized NADPH---hemoprotein reductase] (R12184, EC 2.5.1.17). Catalysed by cob(I)alamin adenosyltransferase: G7067_11775.
trans-Cinnamate <=> cis-3-(3-Carboxyethenyl)-3,5-cyclohexadiene-1,2-diol. trans-Cinnamate + Oxygen + NADH + H+ <=> cis-3-(3-Carboxyethenyl)-3,5-cyclohexadiene-1,2-diol + NAD+ (R06783, EC 1.14.12.19). Catalysed by 3-phenylpropionate/trans-cinnamate dioxygenase ferredoxin component: G7067_08865.
Phenylacetic acid <=> Phenylacetyl-CoA. ATP + Phenylacetic acid + CoA <=> AMP + Diphosphate + Phenylacetyl-CoA (R02539, EC 6.2.1.30). Catalysed by phenylacetate-CoA ligase: paaF (G7067_03325).
Phenylacetyl-CoA <=> 2-(1,2-Epoxy-1,2-dihydrophenyl)acetyl-CoA. Phenylacetyl-CoA + Oxygen + NADPH + H+ <=> 2-(1,2-Epoxy-1,2-dihydrophenyl)acetyl-CoA + H2O + NADP+ (R09838, EC 1.14.13.149). Catalysed by ring-1,2-phenylacetyl-CoA epoxidase subunit PaaA: paaA (G7067_03315); ring-1,2-phenylacetyl-CoA epoxidase subunit PaaB: paaB (G7067_03310); ring-1,2-phenylacetyl-CoA epoxidase subunit PaaC: paaC (G7067_03305); ring-1,2-phenylacetyl-CoA epoxidase subunit PaaD: paaJ (G7067_03300); ring-1,2-phenylacetyl-CoA epoxidase subunit PaaE: paaK (G7067_03295).
5-Carboxy-2-pentenoyl-CoA <=> (3S)-3-Hydroxyadipyl-CoA. 5-Carboxy-2-pentenoyl-CoA + H2O <=> (3S)-3-Hydroxyadipyl-CoA (R06942, EC 4.2.1.17). Catalysed by enoyl-CoA hydratase: G7067_11435.
(3S)-3-Hydroxyadipyl-CoA <=> 3-Oxoadipyl-CoA. (3S)-3-Hydroxyadipyl-CoA + NAD+ <=> 3-Oxoadipyl-CoA + NADH + H+ (R06941, EC 1.1.1.157). Catalysed by 3-hydroxybutyryl-CoA dehydrogenase: G7067_03350.
L-Formylkynurenine <=> L-Kynurenine. L-Formylkynurenine + H2O <=> Formate + L-Kynurenine (R01959, EC 3.5.1.9). Catalysed by arylformamidase: G7067_01680.
3-Hydroxy-L-kynurenine <=> 3-Hydroxyanthranilate. 3-Hydroxy-L-kynurenine + H2O <=> 3-Hydroxyanthranilate + L-Alanine (R02668, EC 3.7.1.3). Catalysed by kynureninase: kynU (G7067_01685).
Oxaloacetate <=> L-Aspartate. L-Aspartate + 2-Oxoglutarate <=> Oxaloacetate + L-Glutamate (R00355, EC 2.6.1.1). Catalysed by aspartate aminotransferase: G7067_00925.
Pyruvate <=> L-Alanine. L-Alanine + 2-Oxoglutarate <=> Pyruvate + L-Glutamate (R00258, EC 2.6.1.2). Catalysed by alanine-synthesizing transaminase: G7067_01920.
L-Glutamate <=> N-Acetyl-L-glutamate. Acetyl-CoA + L-Glutamate <=> CoA + N-Acetyl-L-glutamate (R00259, EC 2.3.1.1). Catalysed by amino-acid N-acetyltransferase: G7067_13565.
N-Acetyl-L-glutamate 5-phosphate <=> N-Acetyl-L-glutamate 5-semialdehyde. N-Acetyl-L-glutamate 5-semialdehyde + Orthophosphate + NADP+ <=> N-Acetyl-L-glutamate 5-phosphate + NADPH + H+ (R03443, EC 1.2.1.38). Catalysed by N-acetyl-gamma-glutamyl-phosphate reductase: G7067_11405.
Anthraniloyl-CoA <=> 2-Methylquinolin-4-ol. Anthraniloyl-CoA + 2 Malonyl-CoA <=> 2-Methylquinolin-4-ol + 3 CO2 + 3 CoA (R12049, EC 2.3.1.-). Catalysed by acyl carrier protein: G7067_09560.
Indoleglycerol phosphate <=> Indole. Indoleglycerol phosphate <=> Indole + D-Glyceraldehyde 3-phosphate (R02340, EC 4.2.1.20). Catalysed by tryptophan synthase beta chain: trpB (G7067_08205).
Phosphoenolpyruvate + D-Erythrose 4-phosphate <=> 2-Dehydro-3-deoxy-D-arabino-heptonate 7-phosphate. Phosphoenolpyruvate + D-Erythrose 4-phosphate + H2O <=> 2-Dehydro-3-deoxy-D-arabino-heptonate 7-phosphate + Orthophosphate (R01826, EC 2.5.1.54). Catalysed by 3-deoxy-7-phosphoheptulonate synthase: G7067_08005.
2-Dehydro-3-deoxy-D-arabino-heptonate 7-phosphate <=> 3-Dehydroquinate. 2-Dehydro-3-deoxy-D-arabino-heptonate 7-phosphate <=> 3-Dehydroquinate + Orthophosphate (R03083, EC 4.2.3.4). Catalysed by 3-dehydroquinate synthase: G7067_09700.
3-Dehydroquinate <=> 3-Dehydroshikimate. 3-Dehydroquinate <=> 3-Dehydroshikimate + H2O (R03084, EC 4.2.1.10). Catalysed by 3-dehydroquinate dehydratase II: aroQ (G7067_12815).
Shikimate <=> Shikimate 3-phosphate. ATP + Shikimate <=> ADP + Shikimate 3-phosphate (R02412, EC 2.7.1.71). Catalysed by shikimate kinase: G7067_09705.
Acetate <=> Acetyl-CoA. ATP + Acetate + CoA <=> AMP + Diphosphate + Acetyl-CoA (R00235, EC 6.2.1.1). Catalysed by acetyl-CoA synthetase: acs (G7067_00680), G7067_03775, acs (G7067_07625).
D-Glucose 1-phosphate <=> UDP-glucose. UTP + D-Glucose 1-phosphate <=> Diphosphate + UDP-glucose (R00289, EC 2.7.7.9). Catalysed by UTP--glucose-1-phosphate uridylyltransferase: G7067_00360.
2-Oxo-3-hydroxy-4-phosphobutanoate <=> O-Phospho-4-hydroxy-L-threonine. O-Phospho-4-hydroxy-L-threonine + 2-Oxoglutarate <=> 2-Oxo-3-hydroxy-4-phosphobutanoate + L-Glutamate (R05085, EC 2.6.1.52). Catalysed by phosphoserine aminotransferase: G7067_00460.
IMP <=> Inosine. IMP + H2O <=> Inosine + Orthophosphate (R01126, EC 3.1.3.5). Catalysed by 5'-nucleotidase: G7067_02825; 5'-nucleotidase: G7067_01270.
AMP <=> Adenosine. AMP + H2O <=> Adenosine + Orthophosphate (R00183, EC 3.1.3.5). Catalysed by 5'-nucleotidase: G7067_02825; 5'-nucleotidase: G7067_01270.
Inosine <=> Hypoxanthine. Inosine + Orthophosphate <=> Hypoxanthine + alpha-D-Ribose 1-phosphate (R01863, EC 2.4.2.1). Catalysed by purine-nucleoside phosphorylase: G7067_04155.
Thiamin monophosphate <=> Thiamine. Thiamin monophosphate + H2O <=> Thiamine + Orthophosphate (R02135, EC 3.1.3.100). Catalysed by ribosome biogenesis GTPase / thiamine phosphate phosphatase: rsgA (G7067_11250).
2-trans,6-trans-Farnesal <=> Farnesoic acid. 2-trans,6-trans-Farnesal + NAD+ + H2O <=> Farnesoic acid + NADH + H+ (R08146, EC 1.2.1.3). Catalysed by aldehyde dehydrogenase (NAD+): G7067_05070.
3-Ureidopropionate <=> beta-Alanine. 3-Ureidopropionate + H2O <=> beta-Alanine + CO2 + Ammonia (R00905, EC 3.5.1.6). Catalysed by beta-ureidopropionase / N-carbamoyl-L-amino-acid hydrolase: G7067_01950, G7067_12895.
(R)-3-Ureidoisobutyrate <=> (R)-3-Amino-2-methylpropanoate. (R)-3-Ureidoisobutyrate + H2O <=> (R)-3-Amino-2-methylpropanoate + CO2 + Ammonia (R04666, EC 3.5.1.6). Catalysed by beta-ureidopropionase / N-carbamoyl-L-amino-acid hydrolase: G7067_01950, G7067_12895.
Undecaprenyl phosphate alpha-L-Ara4FN <=> Undecaprenyl phosphate alpha-L-Ara4N. Undecaprenyl phosphate alpha-L-Ara4FN + H2O <=> Undecaprenyl phosphate alpha-L-Ara4N + Formate (R07662, EC 3.5.1.-). Catalysed by undecaprenyl phosphate-alpha-L-ara4FN deformylase: G7067_11825.
Maleamate <=> Maleic acid. Maleic acid + Ammonia <=> Maleamate + H2O (R03540, EC 3.5.1.107). Catalysed by maleamate amidohydrolase: G7067_10835.
L-Serine <=> O-Acetyl-L-serine. L-Serine + Acetyl-CoA <=> O-Acetyl-L-serine + CoA (R00586, EC 2.3.1.30). Catalysed by serine O-acetyltransferase: cysE (G7067_12710).
Very-long-chain acyl-CoA <=> Very-long-chain alpha-carboxyacyl-CoA. ATP + Very-long-chain acyl-CoA + HCO3- <=> ADP + Orthophosphate + Very-long-chain alpha-carboxyacyl-CoA (R13256, EC 6.4.1.-). Catalysed by acetyl-CoA/propionyl-CoA/long-chain acyl-CoA carboxylase, biotin carboxylase, biotin carboxyl carrier protein: G7067_01155; propionyl-CoA/long-chain acyl-CoA carboxylase carboxyl transferase subunit: G7067_04285.
N-(5-Phospho-D-ribosyl)anthranilate <=> 1-(2-Carboxyphenylamino)-1-deoxy-D-ribulose 5-phosphate (R03509, EC 5.3.1.24). Catalysed by phosphoribosylanthranilate isomerase: G7067_08765; phosphoribosyl isomerase A: priA.
1-(2-Carboxyphenylamino)-1-deoxy-D-ribulose 5-phosphate <=> Indoleglycerol phosphate. 1-(2-Carboxyphenylamino)-1-deoxy-D-ribulose 5-phosphate <=> Indoleglycerol phosphate + CO2 + H2O (R03508, EC 4.1.1.48). Catalysed by indole-3-glycerol phosphate synthase: trpC (G7067_08280).
Indoleglycerol phosphate <=> L-Tryptophan. L-Serine + Indoleglycerol phosphate <=> L-Tryptophan + D-Glyceraldehyde 3-phosphate + H2O (R02722, EC 4.2.1.20). Catalysed by tryptophan synthase beta chain: trpB.
L-Arginine <=> L-Ornithine + Urea. L-Arginine + H2O <=> L-Ornithine + Urea (R00551, EC 3.5.3.1). Catalysed by arginase: G7067_11210.
3-Oxopropanoate <=> Acetyl-CoA. 3-Oxopropanoate + CoA + NAD+ <=> Acetyl-CoA + CO2 + NADH + H+ (R00705, EC 1.2.1.18, 1.2.1.27). Catalysed by malonate-semialdehyde dehydrogenase (acetylating) / methylmalonate-semialdehyde dehydrogenase: G7067_01100.
3-Oxopropanoate <=> Acetyl-CoA. 3-Oxopropanoate + CoA + NADP+ <=> Acetyl-CoA + CO2 + NADPH + H+ (R00706, EC 1.2.1.18). Catalysed by malonate-semialdehyde dehydrogenase (acetylating) / methylmalonate-semialdehyde dehydrogenase: G7067_01100.
O-Phospho-L-homoserine <=> L-Threonine. O-Phospho-L-homoserine + H2O <=> L-Threonine + Orthophosphate (R01466, EC 4.2.3.1). Catalysed by threonine synthase: G7067_07720.
3-Aminopropanal <=> beta-Alanine. 3-Aminopropanal + NAD+ + H2O <=> beta-Alanine + NADH + H+ (R00904, EC 1.2.1.3). Catalysed by aldehyde dehydrogenase (NAD+): G7067_05070.
L-Glutamate + L-Cysteine <=> gamma-L-Glutamyl-L-cysteine. ATP + L-Glutamate + L-Cysteine <=> ADP + Orthophosphate + gamma-L-Glutamyl-L-cysteine (R00894, EC 6.3.2.2). Catalysed by glutamate---cysteine ligase / carboxylate-amine ligase: G7067_07815.
1D-myo-Inositol 3-phosphate <=> myo-Inositol. 1D-myo-Inositol 3-phosphate + H2O <=> myo-Inositol + Orthophosphate (R01187, EC 3.1.3.25). Catalysed by myo-inositol-1(or 4)-monophosphatase: G7067_12080.
L-Arginine <=> Agmatine. L-Arginine <=> Agmatine + CO2 (R00566, EC 4.1.1.19). Catalysed by arginine decarboxylase: G7067_07535.
(R)-2-Methylmalate <=> 2-Methylmaleate. (R)-2-Methylmalate <=> 2-Methylmaleate + H2O (R03896, EC 4.2.1.35). Catalysed by 3-isopropylmalate/(R)-2-methylmalate dehydratase large subunit: leuC.
2-Methylmaleate <=> D-erythro-3-Methylmalate. 2-Methylmaleate + H2O <=> D-erythro-3-Methylmalate (R03898, EC 4.2.1.35). Catalysed by 3-isopropylmalate/(R)-2-methylmalate dehydratase large subunit: leuC.
D-erythro-3-Methylmalate <=> 2-Oxobutanoate. 2-Oxobutanoate + CO2 + NADH + H+ <=> D-erythro-3-Methylmalate + NAD+ (R00994, EC 1.1.1.85). Catalysed by 3-isopropylmalate dehydrogenase: G7067_07800.
1-Acyl-sn-glycerol 3-phosphate <=> Phosphatidate. Phosphatidate + CoA <=> 1-Acyl-sn-glycerol 3-phosphate + Acyl-CoA (R02241, EC 2.3.1.51). Catalysed by 1-acyl-sn-glycerol-3-phosphate acyltransferase: G7067_08000.
2,5-Dioxopentanoate <=> 2-Oxoglutarate. 2,5-Dioxopentanoate + NADP+ + H2O <=> 2-Oxoglutarate + NADPH + H+ (R00264, EC 1.2.1.3). Catalysed by aldehyde dehydrogenase (NAD+): G7067_05070.
(S)-1-Pyrroline-5-carboxylate <=> L-Proline. L-Proline + NAD+ <=> (S)-1-Pyrroline-5-carboxylate + NADH + H+ (R01248, EC 1.5.1.2). Catalysed by pyrroline-5-carboxylate reductase: G7067_01500.
Phenylpyruvate <=> L-Phenylalanine. L-Phenylalanine + 2-Oxoglutarate <=> Phenylpyruvate + L-Glutamate (R00694, EC 2.6.1.1, 2.6.1.9). Catalysed by aspartate aminotransferase: G7067_00925; histidinol-phosphate aminotransferase: hisC, G7067_06585, G7067_11590.
Phosphatidate <=> CDP-diacylglycerol. CTP + Phosphatidate <=> Diphosphate + CDP-diacylglycerol (R01799, EC 2.7.7.41). Catalysed by phosphatidate cytidylyltransferase: G7067_10740.
UDP-N-acetyl-alpha-D-glucosamine <=> UDP-N-acetyl-D-mannosamine (R00420, EC 5.1.3.14). Catalysed by UDP-N-acetylglucosamine 2-epimerase (non-hydrolysing): wecB (G7067_04670).
Hexadecanoic acid <=> Palmitoyl-CoA. ATP + Hexadecanoic acid + CoA <=> AMP + Palmitoyl-CoA + Diphosphate (R01280, EC 6.2.1.3). Catalysed by long-chain-fatty-acid---CoA ligase: G7067_01820, G7067_03725, G7067_07995, G7067_09530.
D-Ribose 5-phosphate <=> 5-Phospho-alpha-D-ribose 1-diphosphate. ATP + D-Ribose 5-phosphate <=> AMP + 5-Phospho-alpha-D-ribose 1-diphosphate (R01049, EC 2.7.6.1). Catalysed by ribose-phosphate pyrophosphokinase: G7067_12405.
D-Ribose 5-phosphate + D-Glyceraldehyde 3-phosphate + L-Glutamine <=> Pyridoxal phosphate. D-Ribose 5-phosphate + D-Glyceraldehyde 3-phosphate + L-Glutamine <=> Pyridoxal phosphate + L-Glutamate + 3 H2O + Orthophosphate (R10089, EC 4.3.3.6). Catalysed by pyridoxal 5'-phosphate synthase pdxS subunit: pdxS (G7067_12500).
2-Oxoadipate <=> Glutaryl-CoA. 2-Oxoadipate + CoA + NAD+ <=> Glutaryl-CoA + CO2 + NADH + H+ (R01933, EC 1.2.1.-). Catalysed by dihydrolipoyl dehydrogenase: lpdA.

Name of this pathway: Metabolic pathways - Leucobacter insecticola
KEGG pathway lins01100
